Pathway: Terpenoid backbone biosynthesis - Brucella melitensis M28
KEGG pathway bmz00900
Organism: Brucella melitensis M28 (Prokaryotes > Bacteria > Alphaproteobacteria > Brucella)
Genes are placed on KEGG's reference pathway by orthology. The organism may not use every step.
Only part of this genome's gene assignments is listed here.
Class: Metabolism > Metabolism of terpenoids and polyketides

## C5 isoprenoid biosynthesis, non-mevalonate pathway (module M00096, partly present)
1. D-Glyceraldehyde 3-phosphate + Pyruvate <=> 1-Deoxy-D-xylulose 5-phosphate. Reaction R05636.
2. 1-Deoxy-D-xylulose 5-phosphate => 2-C-Methyl-D-erythritol 4-phosphate. Reaction R05688.
3. 2-C-Methyl-D-erythritol 4-phosphate => 4-(Cytidine 5'-diphospho)-2-C-methyl-D-erythritol. 2-C-Methyl-D-erythritol 4-phosphate + CTP <=> 4-(Cytidine 5'-diphospho)-2-C-methyl-D-erythritol + Diphosphate (R05633, EC 2.7.7.60). Catalysed by 2-C-methyl-D-erythritol 4-phosphate cytidylyltransferase / 2-C-methyl-D-erythritol 2,4-cyclodiphosphate synthase: ispF (BM28_A1128).
4. 4-(Cytidine 5'-diphospho)-2-C-methyl-D-erythritol => 2-Phospho-4-(cytidine 5'-diphospho)-2-C-methyl-D-erythritol. 4-(Cytidine 5'-diphospho)-2-C-methyl-D-erythritol + ATP <=> 2-Phospho-4-(cytidine 5'-diphospho)-2-C-methyl-D-erythritol + ADP (R05634, EC 2.7.1.148). Catalysed by 4-diphosphocytidyl-2-C-methyl-D-erythritol kinase: ispE (BM28_A0419).
5. 2-Phospho-4-(cytidine 5'-diphospho)-2-C-methyl-D-erythritol => 2-C-Methyl-D-erythritol 2,4-cyclodiphosphate. 2-Phospho-4-(cytidine 5'-diphospho)-2-C-methyl-D-erythritol <=> 2-C-Methyl-D-erythritol 2,4-cyclodiphosphate + CMP (R05637, EC 4.6.1.12). Catalysed by 2-C-methyl-D-erythritol 4-phosphate cytidylyltransferase / 2-C-methyl-D-erythritol 2,4-cyclodiphosphate synthase: ispF.
6. 2-C-Methyl-D-erythritol 2,4-cyclodiphosphate => 1-Hydroxy-2-methyl-2-butenyl 4-diphosphate. 2-C-Methyl-D-erythritol 2,4-cyclodiphosphate + 2 Reduced ferredoxin <=> 1-Hydroxy-2-methyl-2-butenyl 4-diphosphate + H2O + 2 Oxidized ferredoxin (R08689, EC 1.17.7.1). Catalysed by (E)-4-hydroxy-3-methylbut-2-enyl-diphosphate synthase: ispG (BM28_A1773). Alternatively: 1-Hydroxy-2-methyl-2-butenyl 4-diphosphate + H2O + Oxidized flavodoxin <=> 2-C-Methyl-D-erythritol 2,4-cyclodiphosphate + Reduced flavodoxin (R10859, EC 1.17.7.3). Catalysed by (E)-4-hydroxy-3-methylbut-2-enyl-diphosphate synthase: ispG.
7. 1-Hydroxy-2-methyl-2-butenyl 4-diphosphate => Isopentenyl diphosphate. 1-Hydroxy-2-methyl-2-butenyl 4-diphosphate + 2 Reduced ferredoxin + 2 H+ <=> Isopentenyl diphosphate + 2 Oxidized ferredoxin + H2O (R05884, EC 1.17.7.4). Catalysed by 4-hydroxy-3-methylbut-2-en-1-yl diphosphate reductase: ispH (BM28_A0494).
8. Isopentenyl diphosphate <=> Dimethylallyl diphosphate. Reaction R01123.

## C10-C20 isoprenoid biosynthesis, bacteria (module M00364, partly present)
1. Dimethylallyl diphosphate + Isopentenyl diphosphate => Geranyl diphosphate. Dimethylallyl diphosphate + Isopentenyl diphosphate <=> Diphosphate + Geranyl diphosphate (R01658, EC 2.5.1.1). Catalysed by farnesyl diphosphate synthase: ispA (BM28_A1772).
2. Geranyl diphosphate + Isopentenyl diphosphate => trans,trans-Farnesyl diphosphate. Geranyl diphosphate + Isopentenyl diphosphate <=> Diphosphate + trans,trans-Farnesyl diphosphate (R02003, EC 2.5.1.10). Catalysed by farnesyl diphosphate synthase: ispA.
3. trans,trans-Farnesyl diphosphate + Isopentenyl diphosphate => Geranylgeranyl diphosphate. Reaction R02061.

## Further reactions
Acetyl-CoA <=> Acetoacetyl-CoA. 2 Acetyl-CoA <=> CoA + Acetoacetyl-CoA (R00238, EC 2.3.1.9). Catalysed by acetyl-CoA C-acetyltransferase: BM28_A1767, BM28_B0425, BM28_B0762.
1-Hydroxy-2-methyl-2-butenyl 4-diphosphate => Dimethylallyl diphosphate. Dimethylallyl diphosphate + 2 Oxidized ferredoxin + H2O <=> 1-Hydroxy-2-methyl-2-butenyl 4-diphosphate + 2 Reduced ferredoxin + 2 H+ (R08210, EC 1.17.7.4). Catalysed by 4-hydroxy-3-methylbut-2-en-1-yl diphosphate reductase: ispH.
trans,trans-Farnesyl diphosphate => di-trans,poly-cis-Undecaprenyl diphosphate. trans,trans-Farnesyl diphosphate + 8 Isopentenyl diphosphate <=> di-trans,poly-cis-Undecaprenyl diphosphate + 8 Diphosphate (R06447, EC 2.5.1.31). Catalysed by undecaprenyl diphosphate synthase: uppS (BM28_A1165).
